iPfu, Genome-scale metabolic model of Pyrococcus furiosus Strain DSM 3638 (zhanglab/GEM-iPfu): "Vitamins Cofactor Biosynthesis"
Organism: an organism or community that the file does not name
21 reactions and 17 genes.

reaction | equation | compartment | EC | gene rule | PMID
R00161: ATP:FMN adenylyltransferase | ATP + FMN → Diphosphate + Flavin adenine dinucleotide oxidized (FAD) | cytosol | 2.7.7.2 | PF1116 | -
R01010: Glycerone phosphate phosphohydrolase | H2O + Dihydroxyacetone phosphate (DHAP) ⇌ Phosphate + Dihydroxyacetone | cytosol | 3.1.3.1, 3.1.3.2 | PF1004 | -
R03472: 5-amino-1-(5-phospho-D-ribosyl)imidazole formate-lyase (decarboxylating, 4-amino-2-methyl-5-phosphomethylpyrimidine-forming) | S-Adenosyl-L-methionine (SAM) + 5-amino-1-(5-phospho-D-ribosyl)imidazole → Formate (For) + L-Methionine (Met-L) + CO + 4-Amino-2-methyl-5-phosphomethylpyrimidine + 5'-Deoxyadenosine | cytosol | 4.1.99.17 | PF1531 | 18953358, 24014032
R04620: 2-Amino-4-hydroxy-6-(erythro-1,2,3-trihydroxypropyl) dihydropteridine triphosphate phosphohydrolase (alkaline optimum) | 3 H2O + 7,8-Dihydroneopterin 3'-triphosphate (H2NTP) ⇌ 3 Phosphate + 7,8-Dihydroneopterin (H2Neo) | cytosol | 3.1.3.1 | PF1004 | -
R05085: O-Phospho-4-hydroxy-L-threonine:2-oxoglutarate aminotransferase | 2-Oxoglutarate (Akg) + O-Phospho-4-hydroxy-L-threonine ⇌ L-Glutamic acid (Glu-L) + 2-Oxo-3-hydroxy-4-phosphobutanoate | cytosol | 2.6.1.52 | PF1472 | 17071763
R05225: adenosylcobyric acid synthase (glutamine-hydrolysing) | 4 H2O + 4 ATP + 4 L-Glutamine (Gln-L) + Adenosyl cobyrinate diamide ⇌ 4 ADP + 4 Phosphate + 4 L-Glutamic acid (Glu-L) + adenosyl-cobyric acid | cytosol | 6.3.5.10 | PF0301 | -
Thi4: Thiamine thiazole synthase | NAD + L-Glycine (Gly-L) + Hydrogen sulfide ⇌ 3 H2O + Proton (H+) + Nicotinamide + ADP-5-ethyl-4-methylthiazole-2-carboxylate | cytosol | 2.4.2.59 | PF1530 | -
R05220: ATP:cob(I)yrinic acid-a,c-diamide Cobeta-adenosyltransferase | ATP + Proton (H+) + Cob(I)yrinate a,c diamide ⇌ Inorganic triphosphate + Adenosyl cobyrinate diamide | cytosol | 2.5.1.17 | PF2038 | -
R07268: ATP:cobinamide Cobeta-adenosyltransferase | ATP + Proton (H+) + Cobinamide ⇌ Inorganic triphosphate + Adenosyl cobinamide | cytosol | 2.5.1.17 | PF2038 | -
cblat2: cob(I)alamin-HBI adenosyltransferase | ATP + Proton (H+) + Cob(I)alamin-HBI ⇌ Inorganic triphosphate + Adenosylcobalamin-HBI | cytosol | - | PF2038 | -
adocbls2: Adenosylcobalamin 5-phosphate synthase | Adenosine-GDP-cobinamide + N1-(alpha-D-ribosyl)-5-hydroxybenzimidazole ⇌ Proton (H+) + GMP + Adenosylcobalamin-HBI | cytosol | - | PF0299 | 9012808
nn5hbprt: Nicotinate-nucleotide 5-hydroxybenzimidazole phosphoribosyltransferase | Nicotinate D-ribonucleotide + 5-hydroxybenzimidazole ⇌ Proton (H+) + Nicotinate + N1-(5-Phospho-alpha-D-ribosyl)-5-hydroxybenzimidazole | cytosol | - | PF0303 | -
rz5pp2: alpha-ribazole 5-phosphate phosphatase | H2O + N1-(5-Phospho-alpha-D-ribosyl)-5-hydroxybenzimidazole ⇌ Phosphate + N1-(alpha-D-ribosyl)-5-hydroxybenzimidazole | cytosol | - | PF0294 | -
R05226: adenosylcobinamide amidohydrolase | H2O + Adenosyl cobinamide → (R)-1-Aminopropan-2-ol + adenosyl-cobyric acid | cytosol | 3.5.1.90 | PF0305 | -
R10711: nudix hydrolase (no gene) | H2O + ADP-5-ethyl-4-methylthiazole-2-carboxylate ⇌ AMP + 2-(2-Carboxy-4-methylthiazol-5-yl)ethyl phosphate | cytosol | - | - | -
applp: aminopropanol phosphorylase | ATP + 1-Aminopropan-2-ol ⇌ ADP + D-1-Aminopropan-2-ol O-phosphate | cytosol | - | PF0294 | -
thzpsn: thiazole phosphate synthesis | ATP + L-Tyrosine (Tyr-L) + L-Cysteine (Cys-L) + 1-deoxy-D-xylulose 5-phosphate ⇌ H2O + CO2 + Diphosphate + AMP + L-Alanine (Ala-L) + 4-Methyl-5-(2-phosphoethyl)-thiazole + 4-Hydroxy-benzyl alcohol | cytosol | - | PF1487 and PF0009 and PF0164 | -
R00615: Thiamin diphosphate phosphohydrolase | H2O + Thiamine diphosphate ⇌ Phosphate + Thiamin monophosphate | cytosol | 3.6.1.15 | PF0501 | -
R00617: ATP:thiamin-phosphate phosphotransferase | ATP + Thiamin monophosphate → ADP + Thiamine diphosphate | cytosol | 2.7.4.16 | PF1877 | -
R11319: ADP:thiamin-diphosphate phosphotransferase | ADP + Thiamine diphosphate ⇌ AMP + Thiamin triphosphate | cytosol | 2.7.4.3 | PF1800 | -
R02135: thiamin monophosphate phosphohydrolase | H2O + Thiamin monophosphate ⇌ Phosphate + Thiamine | cytosol | 3.1.3.1, 3.1.3.2, 3.1.3.100 | PF1004 | -